AGORA2 Enterococcus faecalis T21: Drug metabolism
Organism: Enterococcus faecalis T21
6 reactions and 7 genes.

reaction | equation | compartment | EC | gene rule | PMID
ALKP_R788: Alkaline Phosphatase (Fostamatinib) | O2 + R788 (Fostamatinib) → Carbon dioxide + proton + hydrogenphosphate + R406 | cytosol | - | 1158669.3.2543.peg | -
CAP_NR: Chloramphenicol Microbiota nitroreduction | Chloramphenicol + proton + Nicotinamide adenine dinucleotide phosphate - reduced ⇌ Water + Nicotinamide adenine dinucleotide phosphate + Nitrosochloramphenicol | cytosol | - | 1158669.3.333.peg | -
CZP_NR: Clonazepam Microbiota nitroreduction | Clonazepam + 3 proton + 3 Nicotinamide adenine dinucleotide phosphate - reduced ⇌ 7-Aminoclonazepam + 2 Water + 3 Nicotinamide adenine dinucleotide phosphate | cytosol | - | 1158669.3.333.peg | -
DFDCYTDD: Cytidine Deaminase (Gemcitabine) | Gemcitabine + Water + proton → 2,2-Difluorodeoxyuridine + Ammonium | cytosol | - | 1158669.3.170.peg | -
FCSND: Cytosine Deaminase (5-Fluorocytosine) | 5-Fluorocytosine + Water + proton → 5-Fluorouracil + Ammonium | cytosol | - | 1158669.3.1003.peg or 1158669.3.1004.peg or 1158669.3.309.peg or 1158669.3.321.peg | -
NZP_NR: Nitrazepam Microbiota nitroreduction | 3 proton + 3 Nicotinamide adenine dinucleotide phosphate - reduced + Nitrazepam, Benzalin, Neozepam ⇌ 7-Amino Nitrozepam + 2 Water + 3 Nicotinamide adenine dinucleotide phosphate | cytosol | - | 1158669.3.333.peg | -